One subsystem of synechococcus_standard (Robaina/cgem_galapagos), a genome-scale metabolic model of Synechococcus elongatus PCC 7942 = FACHB-805: 10 reactions and 1 gene.
The model file names no subsystems; reactions are grouped by the subsystem or pathway that their identifiers have in BiGG, VMH, KEGG or MetaCyc, so a group may be only a fragment of its pathway.

1. Histidinol-phosphatase, EC 3.1.3.15
   H2O + L-Histidinol phosphate => L-Histidinol + Orthophosphate  (cytosol)

2. Histidinol dehydrogenase step (Histidinal forming)
   L-Histidinol + NAD+ => H+ + L-histidinal + NADH  (cytosol)
   Genes: None

3. Histidinol dehydrogenase (histidine forming)
   H2O + L-histidinal + NAD+ => 2 H+ + L-Histidine + NADH  (cytosol)
   Genes: None

4. Phosphoribosylpyrophosphate synthetase, EC 2.7.6.1
   ATP + D-Ribose 5-phosphate <=> AMP + H+ + 5-Phospho-alpha-D-ribose 1-diphosphate  (cytosol)
   Genes: None

5. ATP phosphoribosyltransferase, EC 2.4.2.17
   ATP + 5-Phospho-alpha-D-ribose 1-diphosphate => Diphosphate + 1-(5-Phospho-D-ribosyl)-ATP  (cytosol)
   Genes: None and None

6. Phosphoribosyl-ATP pyrophosphatase, EC 3.6.1.31
   H2O + 1-(5-Phospho-D-ribosyl)-ATP => H+ + Diphosphate + Phosphoribosyl-AMP  (cytosol)
   Genes: None

7. Phosphoribosyl-AMP cyclohydrolase, EC 3.5.4.19
   H2O + Phosphoribosyl-AMP => 5-(5-Phospho-D-ribosylaminoformimino)-1-(5-phosphoribosyl)-imidazole-4-carboxamide  (cytosol)
   Genes: None

8. 1-(5-phosphoribosyl)-5-[(5-phosphoribosylamino)methylideneamino)imidazole-4-carboxamide isomerase, EC 5.3.1.16
   5-(5-Phospho-D-ribosylaminoformimino)-1-(5-phosphoribosyl)-imidazole-4-carboxamide => N-(5'-Phospho-D-1'-ribulosylformimino)-5-amino-1-(5''-phospho-D-ribosyl)-4-imidazolecarboxamide  (cytosol)
   Genes: None

9. Imidazole-glycerol-3-phosphate synthase, EC 2.4.2.-, 4.1.3.-, 4.3.2.
   L-Glutamine + N-(5'-Phospho-D-1'-ribulosylformimino)-5-amino-1-(5''-phospho-D-ribosyl)-4-imidazolecarboxamide => 1-(5'-Phosphoribosyl)-5-amino-4-imidazolecarboxamide + D-erythro-1-(Imidazol-4-yl)glycerol 3-phosphate + L-Glutamate + H+  (cytosol)
   Genes: None and None

10. Imidazoleglycerol-phosphate dehydratase, EC 4.2.1.19
   D-erythro-1-(Imidazol-4-yl)glycerol 3-phosphate => H2O + 3-(Imidazol-4-yl)-2-oxopropyl phosphate  (cytosol)
   Genes: None

Subsystem: Histidine metabolism